Arginine and proline metabolism in Lactobacillus acetotolerans
Subsystem of Lactobacillus acetotolerans strain UBA4829 (Tjmoutinho/Lactobacillus), a genome-scale metabolic model of Lactobacillus acetotolerans. It holds 3 reactions and 1 gene.
The model file names no subsystems; reactions are grouped by the subsystem or pathway that their identifiers have in BiGG, VMH, KEGG or MetaCyc, so a group may be only a fragment of its pathway.

1. L-glutamate 5-semialdehyde dehydratase (spontaneous) (rxn02374_c)
   L-Glutamate5-semialdehyde => H2O + H+ + 1-Pyrroline-5-carboxylate  (cytosol)

2. L-Proline:NADP+ 5-oxidoreductase (rxn00931_c), EC 1.5.1.2
   NADP + L-Proline <=> NADPH + 2 H+ + 1-Pyrroline-5-carboxylate  (cytosol)
   Genes: 1600_._19_._peg_._1216

3. L-Proline:NAD+ 5-oxidoreductase (rxn00929_c), EC 1.5.1.2
   NAD + L-Proline <=> NADH + 2 H+ + 1-Pyrroline-5-carboxylate  (cytosol)
   Genes: 1600_._19_._peg_._1216